One subsystem of Path2Models BMID000000141221, a genome-scale metabolic model of Pectobacterium carotovorum subsp. carotovorum (strain PC1): 6 reactions and 13 genes.
The model assigns no subsystems; reactions are grouped by the KEGG pathway of their KEGG reaction, so a group may be only a fragment of its pathway. Arrows are two-way because the pipeline did not curate directions.

1. R03898, EC 4.2.1.35
   H2O + citraconate(2-) <=> D-erythro-3-methylmalate(2-)  (intracellular)
   Genes: PC1_3609 or PC1_3610

2. (2R,3S)-3-methylmalate:NAD+ oxidoreductase, EC 1.1.1.85, 1.1.1.n5
   NADH(2-) + CO(2) + 2-oxobutanoate <=> D-erythro-3-methylmalate(2-) + NAD(+)  (intracellular)
   Genes: PC1_3608

3. (R)-2-Methylmalate hydro-lyase, EC 4.2.1.35
   H2O + citraconate(2-) <=> D-citramalate(2-)  (intracellular)
   Genes: PC1_3609 or PC1_3610

4. pyruvate:pyruvate acetaldehydetransferase (decarboxylating), EC 2.2.1.6, 4.1.3.18
   H(+) + 2 pyruvate <=> CO(2) + 2-acetyllactate  (intracellular)
   Genes: PC1_0619 or PC1_3604 or PC1_3605 or PC1_3624 or PC1_3625 or PC1_4031 or PC1_4032

5. 2-Acetolactate carboxy-lyase, EC 4.1.1.5
   H(+) + 2-acetyllactate <=> CO(2) + (R)-acetoin  (intracellular)
   Genes: PC1_0618

6. Itaconate:CoA ligase (ADP-forming), EC 6.2.1.5
   CoA + itaconate(2-) + ATP <=> itaconyl-CoA(5-) + ADP + phosphate  (intracellular)
   Genes: PC1_1238 or PC1_1239

Genes: PC1_3609, PC1_3610, PC1_3608, PC1_0619, PC1_3604, PC1_3605, PC1_3624, PC1_3625, PC1_4031, PC1_4032, PC1_0618, PC1_1238, PC1_1239

Subsystem: C5-Branched dibasic acid metabolism